One subsystem of AGORA2 Citrobacter sp L17, a genome-scale metabolic model of Citrobacter sp L17, version 2.01: 13 reactions and 20 genes.

1. Formate Dehydrogenase, EC 1.2.1.2
   Formate + NAD+ -> CO2 + NADH  (cytosol)
   Genes: (B397_RS18085 or B397_RS18470) or B397_RS18460 or B397_RS18465 or B397_RS07760 or (B397_RS0123880 or B397_RS12755) or B397_RS12765 or (B397_RS18090 or B397_RS12760) or B397_RS12745

2. Glycolaldehyde dehydrogenase, EC 1.2.1.21
   glycolaldehyde + H2O + NAD+ <-> glycolate + 2 H+ + NADH  (cytosol)
   Genes: B397_RS18055

3. Glycolate oxidase, EC 1.1.3.15
   glycolate + Ubiquinone-8 -> glyoxylate + Ubiquinol-8  (cytosol)

4. Glyoxylate synthase, reversible, EC 2.3.3.9
   CoA + H+ + L-malate <-> Acetyl-CoA + glyoxylate + H2O  (cytosol)
   Genes: B397_RS11045

5. hydroxypyruvate isomerase, EC 5.3.1.22
   3-hydroxypyruvate <-> 2-Hydroxy-3-oxopropanoate  (cytosol)
   Genes: B397_RS01330

6. tartronate semialdehyde reductase irreversible
   2-Hydroxy-3-oxopropanoate + H+ + NADH -> D-glycerate + NAD+  (cytosol)
   Genes: B397_RS03010

7. tartronate semialdehyde reductase, NADP, EC 1.1.1.60
   2-Hydroxy-3-oxopropanoate + H+ + NADPH <-> D-glycerate + NADP+  (cytosol)
   Genes: B397_RS03010

8. lacaldehyde reductase (S-propane-1,2-diol forming), EC 1.1.1.77
   H+ + (S)-lactaldehyde + NADH <-> (S)-propane-1,2-diol + NAD+  (cytosol)
   Genes: B397_RS15450

9. Phosphoglycolate Phosphatase, EC 3.1.3.18
   2-phosphonatoglycolate(3-) + H2O -> glycolate + phosphate  (cytosol)
   Genes: B397_RS04830

10. (R,R)-tartrate carboxy-lyase (D-glycerate-forming), irreversible
   H+ + L-tartrate -> CO2 + D-glycerate  (cytosol)
   Genes: B397_RS16785 and B397_RS16785

11. L(+)-tartrate dehydratase, EC 4.2.1.32
   L-tartrate -> H2O + Oxaloacetate  (cytosol)
   Genes: B397_RS07420 or B397_RS07425

12. tartrate dehydrogenase, EC 1.1.1.93
   NAD+ + L-tartrate <-> H+ + NADH + Oxaloglycolate  (cytosol)
   Genes: B397_RS16785 and B397_RS16785

13. meso-Tartaric acid:NAD+ oxidoreductase, EC 1.1.1.93
   NAD+ + meso-Tartrate <-> H+ + NADH + Oxaloglycolate  (cytosol)
   Genes: B397_RS16785 and B397_RS16785

Genes: B397_RS18085, B397_RS18470, B397_RS18460, B397_RS18465, B397_RS07760, B397_RS0123880, B397_RS12755, B397_RS12765, B397_RS18090, B397_RS12760, B397_RS12745, B397_RS18055, B397_RS11045, B397_RS01330, B397_RS15450, B397_RS04830, B397_RS16785, B397_RS07420, B397_RS07425, B397_RS03010

Subsystem: Glyoxylate and dicarboxylate metabolism